EMBL GEMs Anaerotignum lactatifermentans DSM 14214: genome-scale metabolic model of Anaerotignum lactatifermentans DSM 14214
Built automatically with CarveMe from the RefSeq genome (Machado et al. 2018, PMID 30192979).

The model has 1086 reactions, 844 metabolites and 527 genes. Metabolites by compartment: cytosol 633, periplasm 106, extracellular space 105.
The model file names no subsystems; reactions are grouped by the subsystem or pathway that their identifiers have in BiGG, VMH, KEGG or MetaCyc, so a group may be only a fragment of its pathway.

Subsystems (reactions, genes):
- Exchange and demand reactions: 108, 0
- Cell Envelope Biosynthesis: 98, 36
- Nucleotide Salvage Pathway: 89, 44
- Cofactor and Prosthetic Group Biosynthesis: 83, 63
- Alternate Carbon Metabolism: 70, 61
- Transport, Inner Membrane: 66, 19
- Glycerophospholipid metabolism: 64, 7
- Transport: 56, 69
- Transport, extracellular: 32, 15
- Membrane Lipid Metabolism: 29, 11
- Transport, Outer Membrane Porin: 27, 1
- Arginine and proline metabolism: 21, 19
- Purine and Pyrimidine Biosynthesis: 20, 24
- Glycolysis / Gluconeogenesis: 20, 27
- Valine, leucine, and isoleucine metabolism: 15, 10
- Methionine Metabolism: 15, 9
- Tyrosine, Tryptophan, and Phenylalanine Metabolism: 15, 24
- Murein Recycling: 14, 7
- Threonine and Lysine Metabolism: 14, 14
- Inorganic Ion Transport and Metabolism: 12, 8
- Amino acids and related molecules: 11, 10
- Pyruvate metabolism: 10, 12
- Reactions with no subsystem: 10, 9
- Murein Biosynthesis: 10, 7
- Histidine metabolism: 9, 12
- Pentose phosphate pathway: 9, 8
- Glycine and Serine Metabolism: 8, 10
- Cysteine Metabolism: 7, 7
- Folate Metabolism: 6, 4
- 4 hydroxyphenylacetate catabolism: 5, 2
- Citric Acid Cycle: 5, 3
- Alanine and Aspartate Metabolism: 5, 8
- Pyrimidine metabolism: 5, 5
- Lipids: 4, 1
- Nucleotide Metabolism: 4, 4
- Nitrogen metabolism: 4, 2
- Methylglyoxal Metabolism: 4, 6
- Oxidative Phosphorylation: 4, 3
- Energy Metabolism: 4, 6
- Lipopolysaccharide Biosynthesis / Recycling: 4, 0
- Transport, Outer Membrane: 3, 1
- Vitamins and Cofactor Biosynthesis: 3, 3
- Nucleotides: 3, 1
- Amino Acid Metabolism: 3, 4
- Carbohydrates and related molecules: 3, 2
- Butanoate metabolism: 3, 3
- Pyrimidine catabolism: 3, 2
- Glutamate metabolism: 3, 3
- Central Metabolism: 3, 2
- Anaplerotic Reactions: 3, 2
- NAD Metabolism: 3, 2
- Fatty Acid Degradation: 2, 1
- Thiamine metabolism: 2, 3
- Glycerolipid metabolism: 2, 3
- Tryptophan metabolism: 2, 3
- Sulfur metabolism: 2, 0
- Aromatic Compound degradation: 2, 0
- Folate biosynthesis: 2, 0
- Riboflavin metabolism: 2, 2
- Polyprenyl Metabolism: 2, 1
- Fatty Acid Metabolism: 2, 0
- Fructose and mannose metabolism: 2, 2
- Glyoxylate and dicarboxylate metabolism: 2, 0
- Biomass and maintenance functions: 2, 3
- TCA cycle: 2, 2
- Gluconeogenesis: 2, 1
- Respiration: 2, 1
- Nucleotides and nucleic acids: 2, 1
- Glycine, serine, alanine, and threonine metabolism: 2, 2
- Carbohydrate Metabolism: 1, 0
- Alternate Carbon, Butanediol Metabolism: 1, 4
- IMP Biosynthesis: 1, 1
- ATP-driven transport: 1, 3
- Alternate Carbon and Nitrogen source, Amines and Polyamines Metabolism: 1, 0
- Other Amino Acid Metabolism: 1, 2
- Purine metabolism: 1, 0
- Galactose metabolism: 1, 2
- Nitrite metabolism: 1, 1
- Tyrosine metabolism: 1, 1
- Citrate cycle (TCA cycle): 1, 1
- Channel-type facilitator: 1, 4
- Starch and sucrose metabolism: 1, 1
- Photosynthesis: 1, 1
- Nicotinate and nicotinamide metabolism: 1, 1
- Nitrate Reduction Pathway: 1, 0
- Photorespiration/Glyoxylate Degredation: 1, 1
- Vitamin B6 metabolism: 1, 0
- SUCC transport: 1, 1
- Phosphate and sulfur: 1, 0
- Aminosugar metabolism: 1, 1

Biomass reaction Biomass reaction: 0.000215957 10-Formyltetrahydrofolate + 0.497466 L-Alanine + 0.000215957 S-Adenosyl-L-methionine + 0.286451 L-Arginine + 0.233442 L-Asparagine + 0.233442 L-Aspartate + 52.4155 ATP + 0.00504062 Calcium + 0.00504062 Chloride + 0.000557809 Coenzyme A + 9.68419e-05 Co2+ + 0.129292 CTP + 0.000686609 Cu2+ + 0.0886878 L-Cysteine + 0.0253397 DATP + 0.0261638 DCTP + 0.0261638 DGTP + 0.0253397 DTTP + 0.000215957 Flavin adenine dinucleotide oxidized + 0.00650293 Fe2+ + 0.00756142 Fe3+ + 0.254849 L-Glutamine + 0.254849 L-Glutamate + 0.59329 Glycine + 0.208303 GTP + 47.0666 H2O + 0.0917461 L-Histidine + 0.281354 L-Isoleucine + 0.189029 Potassium + 0.436303 L-Leucine + 0.332324 L-Lysine + 0.148832 L-Methionine + 0.00840103 Magnesium + 0.000215957 5,10-Methylenetetrahydrofolate + 0.000669178 Mn2+ + 9.68419e-05 Menaquinol 8 + 0.00177318 Nicotinamide adenine dinucleotide + 0.000432883 Nicotinamide adenine dinucleotide phosphate + 0.179414 L-Phenylalanine + 0.214074 L-Proline + 0.000215957 Pyridoxal 5'-phosphate + 0.000215957 Riboflavin + 0.208977 L-Serine + 0.004201 Sulfate + 0.000215957 5,6,7,8-Tetrahydrofolate + 0.000215957 Thiamine diphosphate + 0.245675 L-Threonine + 0.0550478 L-Tryptophan + 0.133541 L-Tyrosine + 0.0968419 Undecaprenyl-diphospho-N-acetylmuramoyl-(N-acetylglucosamine)-L-ala-D-glu-meso-2,6-diaminopimeloyl-D-ala-D-ala + 0.139553 UTP + 0.409798 L-Valine + 0.000330231 Zinc => 52.2462 ADP + 52.2462 H+ + 52.242 Phosphate + 0.749462 Diphosphate